sMtb_BiGG_Identifiers (Braden-Griebel/mycogeneexplorer): Cell Envelope Biosynthesis
Organism: Mycobacterium tuberculosis H37Rv
26 reactions and 26 genes.
The model file names no subsystems; reactions are grouped by the subsystem or pathway that their identifiers have in BiGG, VMH, KEGG or MetaCyc, so a group may be only a fragment of its pathway.

reaction | equation | compartment | EC | gene rule | PMID
MAN1PT2: mannose-1-phosphate guanylyltransferase (GDP) | GDP + D-Mannose 1-phosphate -> GDP-mannose + Orthophosphate | cytosol | 2.7.7.22 | manB [Rv3264c] | -
GMAND: GDP-D-mannose dehydratase | GDP-mannose -> GDP-4-dehydro-6-deoxy-D-mannose + H2O | cytosol | 4.2.1.47 | gca [Rv0112] or gmdA [Rv1511] | -
GDMANE: GDP-4-dehydro-6-deoxy-D-mannose epimerase | GDP-4-dehydro-6-deoxy-D-mannose -> GDP-4-keto-6-L-deoxygalactose | cytosol | 5 | epiA [Rv1512] | -
GOFUCR: GDP-4-oxo-L-fucose reductase | GDP-4-keto-6-L-deoxygalactose + H+ + NADPH -> GDP-L-fucose + NADP+ | cytosol | 1.1.1.271 | epiA [Rv1512] | -
GF6PTA: glutamine-fructose-6-phosphate transaminase | D-Fructose 6-phosphate + L-Glutamine <-> D-Glucosamine 6-phosphate + L-Glutamate | cytosol | 2.6.1.16 | glmS [Rv3436c] | -
PGAMT: phosphoglucosamine mutase | alpha-D-Glucosamine 1-phosphate <-> D-Glucosamine 6-phosphate | cytosol | 5.4.2.10 | pgmA [Rv3068c] | -
GLUR: glutamate racemase | L-Glutamate -> D-Glutamate | cytosol | 5.1.1.3 | murI [Rv1338] | -
UAMAGS: UDP-N-acetylmuramoyl-L-alanyl-D-glutamate synthetase | ATP + D-Glutamate + UDP-N-acetylmuramoyl-L-alanine -> ADP + Orthophosphate + UDP-N-acetylmuramoyl-L-alanyl-D-glutamate | cytosol | 6.3.2.9 | murD [Rv2155c] | -
UAAGDS: UDP-N-acetylmuramoyl-L-alanyl-D-glutamyl-meso-2,6-diaminopimelate synthetase | meso-2,6-Diaminoheptanedioate + ATP + UDP-N-acetylmuramoyl-L-alanyl-D-glutamate -> ADP + Orthophosphate + UDP-N-aceylmuramoyl-L-alanyl-D-gamma-glutamyl-meso-2,6-diaminopimelate | cytosol | 6.3.2.13 | murE [Rv2158c] | -
UGMDDS: UDP-N-acetylmuramoyl-L-alanyl-D-glutamyl-meso-2,6-diaminopimeloyl-D-alanyl-D-alanine synthetase | D-Alanyl-D-alanine + ATP + UDP-N-aceylmuramoyl-L-alanyl-D-gamma-glutamyl-meso-2,6-diaminopimelate -> ADP + Orthophosphate + UDP-N-acetylmuramoyl-L-alanyl-D-glutamyl-6-carboxy-Llysyl-D-alanyl-D-alanine | cytosol | 6.3.2.10 | murF [Rv2157c] | -
PAPPT3: phospho-N-acetylmuramoyl-pentapeptide-transferase (meso-2,6-diaminopimelate) | Undecaprenyl phosphate + UDP-N-acetylmuramoyl-L-alanyl-D-glutamyl-6-carboxy-Llysyl-D-alanyl-D-alanine <-> Undecaprenyl-diphospho-N-acetylmuramoyl-L-alanyl-D-glutamyl-meso-2,6-diaminopimeloyl-D-alanyl-D-alanine + UMP | cytosol | 2.7.8.13 | murX [Rv2156c] | -
UAGPT3: UDP-N-acetylglucosamine-N-acetylmuramyl-(pentapeptide)pyrophosphoryl-undecaprenol N-acetylglucosamine transferase | UDP-N-acetyl-D-glucosamine + Undecaprenyl-diphospho-N-acetylmuramoyl-L-alanyl-D-glutamyl-meso-2,6-diaminopimeloyl-D-alanyl-D-alanine -> Undecaprenyl-diphospho-N-acetylmuramoyl-(N-acetylglucosamine)-L-alanyl-D-glutamyl-meso-2,6-diaminopimeloyl-D-alanyl-D-alanine + UDP | cytosol | 2.4.1.227 | murG [Rv2153c] | -
G1PACT: glucosamine-1-phosphate N-acetyltransferase | Acetyl-CoA + alpha-D-Glucosamine 1-phosphate <-> N-Acetyl-alpha-D-glucosamine 1-phosphate + CoA | cytosol | 2.3.1.157, 2.3.1.4 | - | -
UAGDP: UDP-N-acetylglucosamine diphosphorylase | N-Acetyl-alpha-D-glucosamine 1-phosphate + UTP -> Diphosphate + UDP-N-acetyl-D-glucosamine | cytosol | 2.7.7.23 | glmU [Rv1018c] | -
UAGCVT: UDP-N-acetylglucosamine 1-carboxyvinyltransferase | Phosphoenolpyruvate + UDP-N-acetyl-D-glucosamine <-> Orthophosphate + UDP-N-acetyl-3-(1-carboxyvinyl)-D-glucosamine | cytosol | 2.5.1.7 | murA [Rv1315] | -
UAPGR: UDP-N-acetylenolpyruvoylglucosamine reductase | H+ + NADPH + UDP-N-acetyl-3-(1-carboxyvinyl)-D-glucosamine -> NADP+ + UDP-N-acetylmuramate | cytosol | 1.3.1.98 | murB [Rv0482] | -
UAMAS: UDP-N-acetylmuramoyl-L-alanine synthetase | L-Alanine + ATP + 0.3 UDP-N-acetylmuramate + 0.7 UDP-N-glycolylmuramate <-> ADP + Orthophosphate + UDP-N-acetylmuramoyl-L-alanine | cytosol | 6.3.2.8 | murC [Rv2152c] | -
ACGAMT: UDP-N-acetylglucosamine:undecaprenylphosphate N-acetylglucosamine -1-phosphate transferase | UDP-N-acetyl-D-glucosamine + Undecaprenyl phosphate -> UMP + N-Acetyl-D-glucosaminyldiphosphoundecaprenol | cytosol | - | - | -
GALUi: UTP-glucose-1-phosphate uridylyltransferase (irreversible) | D-Glucose 1-phosphate + UTP -> Diphosphate + UDP-glucose | cytosol | 2.7.7.64, 2.7.7.9 | galU [Rv0993] | -
UDPGD: UDPglucose 6-dehydrogenase | H2O + 2 NAD+ + UDP-glucose <-> 2 H+ + 2 NADH + UDP-glucuronate | cytosol | 1.1.1.22 | udgA [Rv0322] | -
UDPGALM: UDPgalactopyranose mutase | UDP-D-galactose -> UDP-alpha-D-galacto-1,4-furanose | cytosol | 5.4.99.9 | glf [Rv3809c] | -
G1PTT: glucose-1-phosphate thymidylyltransferase | dTTP + D-Glucose 1-phosphate -> dTDP-glucose + Diphosphate | cytosol | 2.7.7.24 | rmlA [Rv0334] | -
TDPGDH: dTDPglucose 4,6-dehydratase | dTDP-glucose <-> 4,6-Dideoxy-4-oxo-dTDP-D-glucose + H2O | cytosol | 4.2.1.46 | rmlB [Rv3464] or galE1 [Rv3634c] or Rv3468c or Rv3784 | -
TDPDRE: dTDP-4-dehydrorhamnose 3,5-epimerase | 4,6-Dideoxy-4-oxo-dTDP-D-glucose -> dTDP-4-dehydro-6-deoxy-L-mannose | cytosol | 5.1.3.13 | rmlC [Rv3465] | -
TDPDRR: dTDP-4-dehydrorhamnose reductase | dTDP-4-dehydro-6-deoxy-L-mannose + H+ + NADPH -> dTDP-6-deoxy-L-mannose + NADP+ | cytosol | 1.1.1.133 | - | -
ALAALAr: D-alanine-D-alanine ligase (reversible) | 2 D-Alanine + ATP -> ADP + D-Alanyl-D-alanine + Orthophosphate | cytosol | 6.3.2.4 | ddlA [Rv2981c] | -